One subsystem of Model Exported from COBRA Toolbox (emilpaulitz/PCM), a genome-scale metabolic model of an organism or community that the file does not name: 11 reactions and 6 genes.

1. L-tyrosine:2-oxoglutarate aminotransferase, EC 2.6.1.1, 2.6.1.9
   alpha-Ketoglutarate, 2-Oxoglutarate + H+, proton + L-Tyrosine + 0.00417876 prot_P0DI07 -> Glutamate + 3-(4-Hydroxyphenyl)pyruvate  (chloroplast)
   Genes: At1g71920
   Rhea 15093, 15094; KEGG R00734; MetaNetX MNXR105000

2. L-tyrosine:2-oxoglutarate aminotransferase (reversible), EC 2.6.1.1, 2.6.1.9
   Glutamate + 3-(4-Hydroxyphenyl)pyruvate + 0.0225682 prot_P0DI07 -> alpha-Ketoglutarate, 2-Oxoglutarate + H+, proton + L-Tyrosine  (chloroplast)
   Genes: At1g71920
   Rhea 15093, 15094; KEGG R00734; MetaNetX MNXR105000

3. L-tyrosine:2-oxoglutarate aminotransferase, EC 2.6.1.1, 2.6.1.9
   alpha-Ketoglutarate, 2-Oxoglutarate + H+, proton + L-Tyrosine + 0.00456989 prot_Q9SIE1 -> Glutamate + 3-(4-Hydroxyphenyl)pyruvate  (chloroplast)
   Genes: At2g22250
   Rhea 15093, 15094; KEGG R00734; MetaNetX MNXR105000

4. L-tyrosine:2-oxoglutarate aminotransferase (reversible), EC 2.6.1.1, 2.6.1.9
   Glutamate + 3-(4-Hydroxyphenyl)pyruvate + 0.0246806 prot_Q9SIE1 -> alpha-Ketoglutarate, 2-Oxoglutarate + H+, proton + L-Tyrosine  (chloroplast)
   Genes: At2g22250
   Rhea 15093, 15094; KEGG R00734; MetaNetX MNXR105000

5. L-tyrosine:2-oxoglutarate aminotransferase, EC 2.6.1.1, 2.6.1.9
   alpha-Ketoglutarate, 2-Oxoglutarate + H+, proton + L-Tyrosine + 0.00446514 prot_P46248 -> Glutamate + 3-(4-Hydroxyphenyl)pyruvate  (chloroplast)
   Genes: At4g31990
   Rhea 15093, 15094; KEGG R00734; MetaNetX MNXR105000

6. L-tyrosine:2-oxoglutarate aminotransferase (reversible), EC 2.6.1.1, 2.6.1.9
   Glutamate + 3-(4-Hydroxyphenyl)pyruvate + 0.0241149 prot_P46248 -> alpha-Ketoglutarate, 2-Oxoglutarate + H+, proton + L-Tyrosine  (chloroplast)
   Genes: At4g31990
   Rhea 15093, 15094; KEGG R00734; MetaNetX MNXR105000

7. L-tyrosine:2-oxoglutarate aminotransferase, EC 2.6.1.1, 2.6.1.9
   alpha-Ketoglutarate, 2-Oxoglutarate + H+, proton + L-Tyrosine + 0.00417876 prot_B9DHD3 -> Glutamate + 3-(4-Hydroxyphenyl)pyruvate  (chloroplast)
   Genes: At5g10330
   Rhea 15093, 15094; KEGG R00734; MetaNetX MNXR105000

8. L-tyrosine:2-oxoglutarate aminotransferase (reversible), EC 2.6.1.1, 2.6.1.9
   Glutamate + 3-(4-Hydroxyphenyl)pyruvate + 0.0225682 prot_B9DHD3 -> alpha-Ketoglutarate, 2-Oxoglutarate + H+, proton + L-Tyrosine  (chloroplast)
   Genes: At5g10330
   Rhea 15093, 15094; KEGG R00734; MetaNetX MNXR105000

9. L-tyrosine:2-oxoglutarate aminotransferase, EC 2.6.1.1, 2.6.1.9
   alpha-Ketoglutarate, 2-Oxoglutarate + H+, proton + L-Tyrosine + 0.00438656 prot_P46644 -> Glutamate + 3-(4-Hydroxyphenyl)pyruvate  (chloroplast)
   Genes: At5g11520
   Rhea 15093, 15094; KEGG R00734; MetaNetX MNXR105000

10. L-tyrosine:2-oxoglutarate aminotransferase (reversible), EC 2.6.1.1, 2.6.1.9
   Glutamate + 3-(4-Hydroxyphenyl)pyruvate + 0.0236905 prot_P46644 -> alpha-Ketoglutarate, 2-Oxoglutarate + H+, proton + L-Tyrosine  (chloroplast)
   Genes: At5g11520
   Rhea 15093, 15094; KEGG R00734; MetaNetX MNXR105000

11. 4-hydroxyphenylpyruvate:oxygen oxidoreductase (hydroxylating,decarboxylating); 1.13.11.27
   O2, oxygen + 3-(4-Hydroxyphenyl)pyruvate + 7.53333 prot_P93836 -> Homogentisate + CO2, carbon dioxide  (chloroplast)
   Genes: At1g06570
   Rhea 16189, 16190; KEGG R02521; MetaNetX MNXR94843

Subsystem: MetaCyc:L-tyrosine degradation I